Triacylglycerol Metabolism TG(10:0/14:0/22:0) (SMP0006844, PW007702)

Organism: Saccharomyces cerevisiae
Category: Metabolite Pathway / Metabolic

Description:
A triglyceride (TG, triacylglycerol, TAG, or triacylglyceride) is an ester derived from glycerol and three fatty acids. The biosynthesis of triacylglycerol is localized to the endoplasmic reticulum membrane and starts with glycerol 3-phosphate reacting with acyl-CoA through a glycerol-3-phosphate O-acyltransferase resulting in the release of lysophosphatidic acid (LPA). This, in turn, reacts with an acyl-CoA through a lipase complex resulting in the release of CoA and phosphatidic acid. Phosphatidic acid reacts with water through a phosphatidic acid phosphohydrolase 1 resulting in the release of a phosphate and a diacylglycerol. This reaction can be reversed through a CTP-dependent diacylglycerol kinase. The diacylglycerol reacts in the endoplasmic reticulum with an acyl-CoA through a diacylglycerol O-acyltransferase resulting in the release of coenzyme A and a triacylglycerol. Triacylglycerol metabolism begins with a reaction with water through lipase resulting in the release of a fatty acid, hydrogen ion, and a diacylglycerol. Diacylglycerol then reacts with a lipase 3 resulting in the release of a fatty acid and a monoacylglycerol. Monoacylglycerol reacts with monoglyceride lipase resulting in the release of a fatty acid in glycerol.

Reactions:
1. long-chain fatty acyl-CoA + Glycerol 3-phosphate => Coenzyme A + LPA(10:0/0:0); catalyst: Glycerol-3-phosphate O-acyltransferase (GPT2, SCT1); EC 2.3.1.15,2.3.1.42
2. LPA(10:0/0:0) + long-chain fatty acyl-CoA => Coenzyme A + PA(10:0/14:0); catalyst: oleoyl-CoA: lysophosphatidate acyltransferase (LOA1, ALE1, TGL4, SLC1, TGL5); EC 2.3.1.23,2.3.1.51
3. PA(10:0/14:0) + Water => DG(10:0/22:0/0:0) + Phosphate; catalyst: Phosphatidic acid phosphohydrolase 1 (PAH1); EC 3.1.3.4
4. long-chain fatty acyl-CoA + DG(10:0/22:0/0:0) => Coenzyme A + TG(10:0/14:0/22:0); catalyst: Diacylglycerol O-acyltransferase 1 (DGA1); EC 2.3.1.20,2.3.1.22
5. Water + TG(10:0/14:0/22:0) => Hydrogen Ion + Fatty Acid + DG(10:0/22:0/0:0); catalyst: triacylglycerol lipase complex (TGL3, TGL4, TGL5, TGL1, TGL2); EC 3.1.1.13
6. Water + DG(10:0/22:0/0:0) => Palmitic acid + Hydrogen Ion + MG(14:0/0:0/0:0); catalyst: Lipase 3 (TGL3); EC 3.1.1.3
7. MG(14:0/0:0/0:0) + DG(10:0/22:0/0:0) => TG(10:0/14:0/22:0)
8. Water + MG(14:0/0:0/0:0) => Glycerol + Palmitic acid + Hydrogen Ion; catalyst: Monoglyceride lipase (YJU3); EC 3.1.1.23
9. Cytidine triphosphate + DG(10:0/22:0/0:0) => PA(10:0/14:0) + CDP + Hydrogen Ion; catalyst: CTP-dependent diacylglycerol kinase 1 (DGK1); EC 2.7.1.174
10. long-chain fatty acyl-CoA + Glycerol 3-phosphate => Coenzyme A + LPA(10:0/0:0); catalyst: glycerol-3-phosphate O-acyltransferase / dihydroxyacetone phosphate acyltransferase (GPT2); EC 2.3.1.15,2.3.1.42

Proteins:
Lipase 3 (TGL3, P40308); Lipase 2 (TGL2, P54857); Lipase 5 (TGL5, Q12043); Lipase 4 (TGL4, P36165); Diacylglycerol O-acyltransferase 1 (DGA1, Q08650); Sterol esterase TGL1 (TGL1, P34163); Monoglyceride lipase (YJU3, P28321); Glycerol-3-phosphate O-acyltransferase 2 (GPT2, P36148); Glycerol-3-phosphate O-acyltransferase 1 (SCT1, P32784); acyl-CoA:lyso-phospholipid acyltransferase (ALE1, Q08548); Probable 1-acyl-sn-glycerol-3-phosphate acyltransferase (SLC1, P33333); Lysophosphatidic acid:oleoyl-CoA acyltransferase 1 (LOA1, Q06508); glycerol-3-phosphate O-acyltransferase / dihydroxyacetone phosphate acyltransferase (GPT2, P36148); CTP-dependent diacylglycerol kinase 1 (DGK1, Q12382); Phosphatidic acid phosphohydrolase 1 (PAH1, P32567)

Metabolites:
CDP; Coenzyme A; Cytidine triphosphate; DG(10:0/22:0/0:0); Fatty Acid; Glycerol; Glycerol 3-phosphate; Hydrogen Ion; LPA(10:0/0:0); MG(14:0/0:0/0:0); PA(10:0/14:0); Palmitic acid; Phosphate; TG(10:0/14:0/22:0); Water; long-chain fatty acyl-CoA

References:
PMID 10515935, PMID 16916618, PMID 16267052, PMID 22345606, PMID 11544256, PMID 8196765, PMID 24374639, PMID 7608137, PMID 1332308, PMID 9169874, PMID 8972579, PMID 8203164, PMID 8408076, PMID 9169867